AGORA2 Staphylococcus aureus subsp aureus VRS8: Nucleotide interconversion
Organism: Staphylococcus aureus subsp aureus VRS8
67 reactions and 30 genes.

1. 2,3-Cyclic UMP 3-nucleotidohydrolase, EC 3.1.4.16
   2,3-cyclic UMP(1-) + H2O → 3-UMP(2-) + H+  (cytosol)
   Genes: MQO_RS10000 or MQO_RS06155

2. 2,3-Cyclic CMP 3-nucleotidohydrolase, EC 3.1.4.16
   2,3-Cyclic CMP + H2O → 3-cmp + H+  (cytosol)
   Genes: MQO_RS10000 or MQO_RS06155

3. 2,3-Cyclic AMP 3-nucleotidohydrolase, EC 3.1.4.16
   2,3-Cyclic AMP + H2O → 3-AMP(2-) + H+  (cytosol)
   Genes: MQO_RS06155 or MQO_RS10000

4. 2,3-Cyclic GMP 3-nucleotidohydrolase, EC 3.1.4.16
   2,3-Cyclic GMP + H2O → 3-GMP + H+  (cytosol)
   Genes: MQO_RS06155 or MQO_RS10000

5. Adenylate Kinase, EC 2.7.4.3
   AMP + ATP ⇌ 2 ADP  (cytosol)
   Genes: 1116221.3.1987_17.peg

6. adenylate kinase (Inorganic triphosphate), EC 2.7.4.3
   AMP + triphosphate(5-) ⇌ ADP + Diphosphate  (cytosol)
   Genes: MQO_RS15625

7. Adentylate Kinase (GTP), EC 2.7.4.10, 2.7.4.4
   AMP + GTP ⇌ ADP + GDP  (cytosol)
   Genes: 1116221.3.1987_17.peg

8. Adenylate Cyclase, EC 4.6.1.1
   ATP → 3,5-cyclic AMP(1-) + Diphosphate  (cytosol)
   Genes: MQO_RS09895 or MQO_RS09895

9. ADPribose Diphosphatase, EC 3.6.1.13
   ADPribose + H2O → AMP + 2 H+ + alpha-D-Ribose 5-phosphate  (cytosol)
   Genes: MQO_RS12345

10. 3, 5-Bisphosphate Nucleotidase, EC 3.1.3.7, 3.1.3.97
   H2O + adenosine 3,5-bismonophosphate(4-) → AMP + phosphate  (cytosol)

11. ATPcytidine 5-Phosphotransferase, EC 2.7.1.213, 2.7.1.48
   ATP + Cytidine → ADP + CMP + H+  (cytosol)
   Genes: MQO_RS12890

12. cytidine kinase (GTP), EC 2.7.1.213, 2.7.1.48
   Cytidine + GTP → CMP + GDP + H+  (cytosol)
   Genes: MQO_RS12890

13. Cytidylate Kinase (CMP), EC 2.7.4.14, 2.7.4.25
   ATP + CMP ⇌ ADP + CDP  (cytosol)
   Genes: MQO_RS12215

14. adenylate kinase (CTP)
   AMP + CTP ⇌ ADP + CDP  (cytosol)
   Genes: 1116221.3.1987_17.peg

15. Nucleoside-Diphosphate Kinase (ATP:CDP), EC 2.7.4.6
   ATP + CDP ⇌ ADP + CTP  (cytosol)
   Genes: MQO_RS12175

16. ribonucleoside-triphosphate reductase (CTP), EC 1.17.4.2
   CTP + Reduced thioredoxin → dCTP + H2O + Oxidized thioredoxin  (cytosol)
   Genes: MQO_RS17525

17. adenylate kinase (dCTP)
   AMP + dCTP ⇌ ADP + dCDP  (cytosol)
   Genes: 1116221.3.1987_17.peg

18. Cytidylate Kinase (dCMP), EC 2.7.4.13, 2.7.4.14, 2.7.4.25
   ATP + dCMP ⇌ ADP + dCDP  (cytosol)
   Genes: MQO_RS12215

19. Nucleoside-Diphosphate Kinase (ATP:dCDP), EC 2.7.4.6
   ATP + dCDP ⇌ ADP + dCTP  (cytosol)
   Genes: MQO_RS12175

20. Ribonucleoside-Diphosphate Reductase (CDP), EC 1.17.4.1
   CDP + Reduced thioredoxin → dCDP + H2O + Oxidized thioredoxin  (cytosol)
   Genes: MQO_RS08960 and MQO_RS08965 and MQO_RS08955

21. Deoxyuridine Kinase (ATP:Deoxyuridine), EC 2.7.1.145, 2.7.1.21
   ATP + Deoxyuridine → ADP + dUMP + H+  (cytosol)
   Genes: MQO_RS15095

22. Thymidylate Synthase, EC 2.1.1.45
   dUMP + 5,10-Methylenetetrahydrofolate → 7,8-Dihydrofolate + dTMP  (cytosol)
   Genes: 1116221.3.1283_20.peg

23. DTMP Kinase, EC 2.7.4.12, 2.7.4.13, 2.7.4.9
   ATP + dTMP → ADP + dTDP  (cytosol)
   Genes: MQO_RS07670

24. adenylate kinase (dTTP)
   AMP + dTTP ⇌ ADP + dTDP  (cytosol)
   Genes: 1116221.3.1987_17.peg

25. Nucleoside-Diphosphate Kinase (ATP:dTDP), EC 2.7.4.6
   ATP + dTDP ⇌ ADP + dTTP  (cytosol)
   Genes: MQO_RS12175

26. Deoxyuridine Phosphorylase, EC 2.4.2.1, 2.4.2.2, 2.4.2.3, 2.4.2.4
   Deoxyuridine + phosphate ⇌ 2-Deoxy-D-ribose 1-phosphate + uracil  (cytosol)
   Genes: (MQO_RS15190 or MQO_RS06110) or MQO_RS15180

27. Inosine hydrolase, EC 3.2.2.8
   H2O + Inosine → Hypoxanthine + D-ribose  (cytosol)
   Genes: MQO_RS06630

28. Nucleoside-Diphosphate Kinase (ATP:GDP), EC 2.7.4.6
   ATP + GDP ⇌ ADP + GTP  (cytosol)
   Genes: MQO_RS12175

29. Nucleoside-Diphosphate Kinase (ATP:UDP), EC 2.7.4.6
   ATP + UDP ⇌ ADP + UTP  (cytosol)
   Genes: 1116221.3.1324_16.peg

30. CTP Synthase (NH3), EC 6.3.4.2
   ATP + Ammonium + UTP → ADP + CTP + 2 H+ + phosphate  (cytosol)
   Genes: MQO_RS15135

31. UTPcytidine 5-phosphotransferase, EC 2.7.1.48
   Cytidine + UTP → CMP + H+ + UDP  (cytosol)
   Genes: MQO_RS12890

32. ribonucleoside-triphosphate reductase (UTP), EC 1.17.4.2
   Reduced thioredoxin + UTP → dUTP + H2O + Oxidized thioredoxin  (cytosol)
   Genes: MQO_RS17525

33. adenylate kinase (dUTP)
   AMP + dUTP ⇌ ADP + dUDP  (cytosol)
   Genes: 1116221.3.1987_17.peg

34. Nucleoside-Diphosphate Kinase (ATP:dUDP), EC 2.7.4.6
   ATP + dUDP ⇌ ADP + dUTP  (cytosol)
   Genes: MQO_RS12175

35. Uridine triphosphate:AMP phosphotransferase, EC 2.7.4.10
   AMP + UTP ⇌ ADP + UDP  (cytosol)
   Genes: 1116221.3.1987_17.peg

36. 5-Nucleotidase (AMP), EC 3.1.3.5
   AMP + H2O → Adenosine + phosphate  (cytosol)
   Genes: MQO_RS18130

37. Purine-Nucleoside Phosphorylase (Adenosine), EC 2.4.2.1
   Adenosine + phosphate ⇌ Adenine + alpha-D-Ribose 1-phosphate  (cytosol)
   Genes: MQO_RS15190 or MQO_RS06110

38. Purine-Nucleoside Phosphorylase (Xanthosine), EC 2.4.2.-, 2.4.2.1
   phosphate + xanthosine ⇌ alpha-D-Ribose 1-phosphate + Xanthine  (cytosol)
   Genes: MQO_RS15190 or MQO_RS06110

39. Ribonucleoside-Diphosphate Reductase (ADP), EC 1.17.4.1
   ADP + Reduced thioredoxin → dADP + H2O + Oxidized thioredoxin  (cytosol)
   Genes: MQO_RS08955 and MQO_RS08960 and MQO_RS08965

40. adenylate kinase (dATP)
   AMP + dATP ⇌ ADP + dADP  (cytosol)
   Genes: 1116221.3.1987_17.peg

41. guanylate kinase (GMPdATP), EC 2.7.4.8
   dATP + GMP ⇌ dADP + GDP  (cytosol)
   Genes: MQO_RS10925

42. Nucleoside-Diphosphate Kinase (ATP:dADP), EC 2.7.4.6
   ATP + dADP ⇌ ADP + dATP  (cytosol)
   Genes: MQO_RS12175

43. ATP:AMP Phosphotransferase Ec:2.7.4.11
   ATP + dAMP(2-) ⇌ ADP + dADP  (cytosol)
   Genes: MQO_RS15625

44. Ribonucleoside-Diphosphate Reductase (GDP), EC 1.17.4.1
   GDP + Reduced thioredoxin → dGDP + H2O + Oxidized thioredoxin  (cytosol)
   Genes: MQO_RS08965 and MQO_RS08960 and MQO_RS08955

45. adenylate kinase (dGTP)
   AMP + dGTP ⇌ ADP + dGDP  (cytosol)
   Genes: 1116221.3.1987_17.peg

46. Deoxyguanylate Kinase (dGMP:ATP), EC 2.7.4.12, 2.7.4.13, 2.7.4.8
   ATP + dGMP ⇌ ADP + dGDP  (cytosol)
   Genes: MQO_RS10925

47. Nucleoside-Diphosphate Kinase (ATP:dGDP), EC 2.7.4.6
   ATP + dGDP ⇌ ADP + dGTP  (cytosol)
   Genes: MQO_RS12175

48. Ribonucleoside-Diphosphate Reductase (UDP), EC 1.17.4.1
   Reduced thioredoxin + UDP → dUDP + H2O + Oxidized thioredoxin  (cytosol)
   Genes: MQO_RS08965 and MQO_RS08960 and MQO_RS08955

49. ribonucleoside-triphosphate reductase (ATP), EC 1.17.4.2
   ATP + Reduced thioredoxin → dATP + H2O + Oxidized thioredoxin  (cytosol)
   Genes: MQO_RS17525

50. ribonucleoside-triphosphate reductase (GTP), EC 1.17.4.2
   GTP + Reduced thioredoxin → dGTP + H2O + Oxidized thioredoxin  (cytosol)
   Genes: MQO_RS17525

51. Thymidine Kinase (ATP:Thymidine), EC 2.7.1.145, 2.7.1.21
   ATP + Thymidine → ADP + dTMP + H+  (cytosol)
   Genes: MQO_RS15095

52. uridylate kinase (UMP), EC 2.7.4.22
   ATP + UMP → ADP + UDP  (cytosol)

53. Adenylosuccinate Synthase, EC 6.3.4.4
   L-aspartate + GTP + IMP → N6-(1,2-Dicarboxyethyl)-AMP + GDP + 2 H+ + phosphate  (cytosol)
   Genes: 1116221.3.2484.peg

54. ITPcytidine 5-phosphotransferase, EC 2.7.4.14
   Cytidine + ITP(3-) → CMP + H+ + IDP(3-)  (cytosol)
   Genes: MQO_RS12215

55. Nucleoside-Diphosphate Kinase (ATP:IDP), EC 2.7.4.6
   ATP + IDP(3-) ⇌ ADP + ITP(3-)  (cytosol)
   Genes: MQO_RS12175

56. Deoxyadenosine Kinase, EC 2.7.1.145, 2.7.1.74, 2.7.1.76
   ATP + 2-deoxyadenosine → ADP + dAMP(2-) + H+  (cytosol)
   Genes: (MQO_RS08100 or MQO_RS08095) and (MQO_RS08095 or MQO_RS08100)

57. 5-Nucleotidase (dAMP), EC 3.1.3.5, 3.1.3.89
   dAMP(2-) + H2O → 2-deoxyadenosine + phosphate  (cytosol)
   Genes: MQO_RS18130

58. Guanylate Kinase (GMP:ATP), EC 2.7.4.8
   ATP + GMP ⇌ ADP + GDP  (cytosol)
   Genes: MQO_RS10925

59. GMP Reductase, EC 1.7.1.7
   GMP + 2 H+ + NADPH → IMP + NADP+ + Ammonium  (cytosol)
   Genes: 1116221.3.1195.peg

60. IMP Dehydrogenase, EC 1.1.1.205
   H2O + IMP + NAD+ → H+ + NADH + Xanthosine 5-phosphate  (cytosol)
   Genes: 1116221.3.350_21.peg

61. GMP Synthase, EC 6.3.5.2
   ATP + L-glutamine + H2O + Xanthosine 5-phosphate → AMP + L-glutamate + GMP + 2 H+ + Diphosphate  (cytosol)
   Genes: 1116221.3.349_17.peg

62. 5-Nucleotidase (GMP), EC 3.1.3.5
   GMP + H2O → Guanosine + phosphate  (cytosol)
   Genes: MQO_RS18130

63. Guanosine ribohydrolase, EC 3.2.2.1
   Guanosine + H2O → Guanine + D-ribose  (cytosol)
   Genes: MQO_RS06630

64. 5-Nucleotidase (XMP), EC 3.1.3.5
   H2O + Xanthosine 5-phosphate → phosphate + xanthosine  (cytosol)
   Genes: MQO_RS18130

65. Xanthosine hydrolase, EC 3.2.2.8
   H2O + xanthosine → D-ribose + Xanthine  (cytosol)
   Genes: MQO_RS06630

66. 5-Nucleotidase (dGMP), EC 3.1.3.5, 3.1.3.89
   dGMP + H2O → Deoxyguanosine + phosphate  (cytosol)
   Genes: MQO_RS18130

67. ATP:Deoxyguanosine 5-Phosphotransferase, EC 2.7.1.113
   ATP + Deoxyguanosine → ADP + dGMP + H+  (cytosol)
   Genes: (MQO_RS08095 or MQO_RS08100) and (MQO_RS08095 or MQO_RS08100)

Genes: MQO_RS10000, MQO_RS06155, 1116221.3.1987_17.peg, MQO_RS15625, MQO_RS09895, MQO_RS12345, 1116221.3.2484.peg, MQO_RS15135, MQO_RS12890, MQO_RS12215, MQO_RS08100, MQO_RS08095, MQO_RS10925, MQO_RS07670, MQO_RS15095, MQO_RS15190, MQO_RS06110, MQO_RS15180, 1116221.3.1195.peg, 1116221.3.349_17.peg, MQO_RS06630, 1116221.3.350_21.peg, MQO_RS12175, 1116221.3.1324_16.peg, MQO_RS18130, MQO_RS08955, MQO_RS08960, MQO_RS08965, MQO_RS17525, 1116221.3.1283_20.peg